One subsystem of AGORA2 Bacillus cereus AH1134, a genome-scale metabolic model of Bacillus cereus AH1134, version 2.01: 3 reactions and 11 genes.

reaction | equation | compartment | EC | gene rule | PMID
Propanoyl Coenzyme A C-Acyltransferase cytosolic | 3a,7a-Dihydroxy-5b-24-oxocholestanoyl-CoA + Coenzyme A => chenodeoxycholoyl coenzyme a + Propanoyl-CoA | cytosol | - | WP_001084201.1 or WP_001084164.1 | -
Palmitoyl Coenzyme A Hydrolase | choloyl-CoA(4-) + Water => Cholate + Coenzyme A + proton | cytosol | - | BCAH1134_RS21410 or WP_000139771.1 | -
Alcohol Dehydrogenase Bile Acid Biosynthesis | Nicotinamide adenine dinucleotide + 5beta-cholestane-3alpha,7alpha,26-triol <=> proton + Nicotinamide adenine dinucleotide - reduced + 3alpha,7alpha-dihydroxy-5beta-cholestan-26-al | cytosol | - | BCAH1134_RS26310 or WP_000901746.1 or WP_001158662.1 or WP_000644502.1 or BCAH1134_RS21765 or WP_000645241.1 or BCAH1134_RS10115 | -

Subsystem: Bile acid synthesis